Cofactor and Prosthetic Group Biosynthesis in an organism or community that the file does not name
Subsystem of bin44.mdl (vicru93/Community-scale-metabolic-modelling-in-AD), a genome-scale metabolic model of an organism or community that the file does not name. It holds 5 reactions.
The model file names no subsystems; reactions are grouped by the subsystem or pathway that their identifiers have in BiGG, VMH, KEGG or MetaCyc, so a group may be only a fragment of its pathway.

reaction | equation | compartment | EC | gene rule | PMID
2-octaprenyl-6-methoxyphenol hydroxylase (anaerobic) | 2-Octaprenyl-6-methoxyphenol + 3 H2O + 2 ATP + NAD => 2-Octaprenyl-6-methoxy-1,4-benzoquinol + NADH + 2 ADP + 2 Phosphate + 3 H+ | cytosol | - | - | -
protoporphyrinogen oxidase (anaerobic) | ProtoporphyrinogenIX + 3 Fumarate => 3 Succinate + Protoporphyrin | cytosol | 1.3.3.4 | - | -
S-adenosylmethione:2-demethylmenaquinone methyltransferase | S-Adenosyl-L-methionine + 2-Demethylmenaquinone 8 => S-Adenosyl-homocysteine + H+ + Menaquinone 8 | cytosol | - | - | -
2-Octaprenyl-3-methyl-6-methoxy-1,4-benzoquinol hydroxylase (anaerobic) | 2-Octaprenyl3-methyl-6-methoxy- 1,4-benzoquinol + 3 H2O + 2 ATP + NAD => NADH + 2 ADP + 2 Phosphate + 3 H+ + 2-Octaprenyl-3-methyl-5-hydroxy-6-methoxy-1,4-benzoquinol | cytosol | - | - | -
2-Octaprenylphenol hydroxylase (anaerobic) | 2-Octaprenylphenol + 3 H2O + 2 ATP + NAD => 2-Octaprenyl-6-hydroxyphenol + NADH + 2 ADP + 2 Phosphate + 3 H+ | cytosol | - | - | -